Taurine and hypotaurine metabolism in Lacticaseibacillus casei DSM 20011 = JCM 1134 = ATCC 393
Subsystem of Lactobacillus_casei_DSM_20011_=_JCM_1134_SEED_model (KayMug04/lcaseidsm20011-), a genome-scale metabolic model of Lacticaseibacillus casei DSM 20011 = JCM 1134 = ATCC 393. It holds 3 reactions and 5 genes.
The model file names no subsystems; reactions are grouped by the subsystem or pathway that their identifiers have in BiGG, VMH, KEGG or MetaCyc, so a group may be only a fragment of its pathway.

1. ATP:acetate phosphotransferase, EC 2.7.2.1, 2.7.2.15
   ATP + Acetate <-> ADP + Acetylphosphate  (cytosol_0)
   Genes: fig|1423732.4.peg.2831 or fig|1423732.4.peg.2414

2. acetyl CoA phosphate acetyltransferase, EC 2.3.1.8
   Phosphate + Acetyl-CoA <-> CoA + Acetylphosphate  (cytosol_0)
   Genes: fig|1423732.4.peg.2684

3. L-arginine:taurine amidinotransferase, EC 2.1.4.1
   L-Arginine + Taurine <-> Ornithine + Taurocyamine  (cytosol_0)
   Genes: fig|1423732.4.peg.1562 or fig|1423732.4.peg.1497